genome6 (anttonalberdi/metadeep): L-alanine degradation II (to D-lactate)
Organism: an organism or community that the file does not name
3 reactions and 2 genes.
The model file names no subsystems; reactions are grouped by the subsystem or pathway that their identifiers have in BiGG, VMH, KEGG or MetaCyc, so a group may be only a fragment of its pathway.

reaction | equation | compartment | EC | gene rule | PMID
D-lactate dehydrogenase | (R)-lactate + NAD+ <-> pyruvate + NADH + H+ | cytosol | - | NODE_839_length_26612_cov_26.104116_7 | -
glutamate—pyruvate aminotransferase | L-alanine + 2-oxoglutarate <-> pyruvate + L-glutamate | cytosol | - | NODE_191_length_71098_cov_32.988064_49 | -
L-Glutamate:NAD+ oxidoreductase (deaminating) | L-glutamate + H2O + NAD+ <-> 2-oxoglutarate + ammonium + NADH + H+ | cytosol | - | - | -